Organism: Homo sapiens

## Pathways
Phosphatidylcholine Biosynthesis PC(18:3(6Z,9Z,12Z)/15:0) (SMP14478); Phosphatidylcholine Biosynthesis PC(18:3(6Z,9Z,12Z)/16:0) (SMP14479); Phosphatidylcholine Biosynthesis PC(18:3(6Z,9Z,12Z)/16:1(9Z)) (SMP14480); Phosphatidylcholine Biosynthesis PC(18:3(6Z,9Z,12Z)/18:0) (SMP14481); Phosphatidylcholine Biosynthesis PC(18:3(6Z,9Z,12Z)/18:1(11Z)) (SMP14482); Phosphatidylcholine Biosynthesis PC(18:3(6Z,9Z,12Z)/18:1(9Z)) (SMP14483); Phosphatidylcholine Biosynthesis PC(18:3(6Z,9Z,12Z)/18:2(9Z,12Z)) (SMP14484); Phosphatidylcholine Biosynthesis PC(18:3(6Z,9Z,12Z)/18:3(6Z,9Z,12Z)) (SMP14485); Phosphatidylcholine Biosynthesis PC(18:3(6Z,9Z,12Z)/18:3(9Z,12Z,15Z)) (SMP14486); Phosphatidylcholine Biosynthesis PC(18:3(6Z,9Z,12Z)/18:4(6Z,9Z,12Z,15Z)) (SMP14487); Phosphatidylcholine Biosynthesis PC(18:3(6Z,9Z,12Z)/20:0) (SMP14488); Phosphatidylcholine Biosynthesis PC(18:3(6Z,9Z,12Z)/20:1(11Z)) (SMP14489); Phosphatidylcholine Biosynthesis PC(18:3(6Z,9Z,12Z)/20:2(11Z,14Z)) (SMP14490); Phosphatidylcholine Biosynthesis PC(18:3(6Z,9Z,12Z)/20:3(5Z,8Z,11Z)) (SMP14491); Phosphatidylcholine Biosynthesis PC(18:3(6Z,9Z,12Z)/20:3(8Z,11Z,14Z)) (SMP14492); Phosphatidylcholine Biosynthesis PC(18:3(6Z,9Z,12Z)/20:4(5Z,8Z,11Z,14Z)) (SMP14493); Phosphatidylcholine Biosynthesis PC(18:3(6Z,9Z,12Z)/20:4(8Z,11Z,14Z,17Z)) (SMP14494); Phosphatidylcholine Biosynthesis PC(18:3(6Z,9Z,12Z)/20:5(5Z,8Z,11Z,14Z,17Z)) (SMP14495); Phosphatidylcholine Biosynthesis PC(18:3(6Z,9Z,12Z)/22:0) (SMP14496); Phosphatidylcholine Biosynthesis PC(18:3(6Z,9Z,12Z)/22:1(13Z)) (SMP14497); Phosphatidylcholine Biosynthesis PC(18:3(6Z,9Z,12Z)/22:2(13Z,16Z)) (SMP14498); Phosphatidylcholine Biosynthesis PC(18:3(6Z,9Z,12Z)/22:4(7Z,10Z,13Z,16Z)) (SMP14499); Phosphatidylcholine Biosynthesis PC(18:3(6Z,9Z,12Z)/22:5(4Z,7Z,10Z,13Z,16Z)) (SMP14500); Phosphatidylcholine Biosynthesis PC(18:3(6Z,9Z,12Z)/22:5(7Z,10Z,13Z,16Z,19Z)) (SMP14501); Phosphatidylcholine Biosynthesis PC(18:3(6Z,9Z,12Z)/22:6(4Z,7Z,10Z,13Z,16Z,19Z)) (SMP14502); Phosphatidylcholine Biosynthesis PC(18:3(6Z,9Z,12Z)/24:0) (SMP14503); Phosphatidylcholine Biosynthesis PC(18:3(6Z,9Z,12Z)/24:1(15Z)) (SMP14504); Phosphatidylcholine Biosynthesis PC(18:3(9Z,12Z,15Z)/14:0) (SMP14505); Phosphatidylcholine Biosynthesis PC(18:3(9Z,12Z,15Z)/14:1(9Z)) (SMP14506); Phosphatidylcholine Biosynthesis PC(18:3(9Z,12Z,15Z)/15:0) (SMP14507); Phosphatidylcholine Biosynthesis PC(18:3(9Z,12Z,15Z)/16:0) (SMP14508); Phosphatidylcholine Biosynthesis PC(18:3(9Z,12Z,15Z)/16:1(9Z)) (SMP14509); Phosphatidylcholine Biosynthesis PC(18:3(9Z,12Z,15Z)/18:0) (SMP14510); Phosphatidylcholine Biosynthesis PC(18:3(9Z,12Z,15Z)/18:1(11Z)) (SMP14511); Phosphatidylcholine Biosynthesis PC(18:3(9Z,12Z,15Z)/18:1(9Z)) (SMP14512); Phosphatidylcholine Biosynthesis PC(18:3(9Z,12Z,15Z)/18:2(9Z,12Z)) (SMP14513); Phosphatidylcholine Biosynthesis PC(18:3(9Z,12Z,15Z)/18:3(6Z,9Z,12Z)) (SMP14514); Phosphatidylcholine Biosynthesis PC(18:3(9Z,12Z,15Z)/18:3(9Z,12Z,15Z)) (SMP14515); Phosphatidylcholine Biosynthesis PC(18:3(9Z,12Z,15Z)/18:4(6Z,9Z,12Z,15Z)) (SMP14516); Phosphatidylcholine Biosynthesis PC(18:3(9Z,12Z,15Z)/20:0) (SMP14517); Phosphatidylcholine Biosynthesis PC(18:3(9Z,12Z,15Z)/20:1(11Z)) (SMP14518); Phosphatidylcholine Biosynthesis PC(18:3(9Z,12Z,15Z)/20:2(11Z,14Z)) (SMP14519); Phosphatidylcholine Biosynthesis PC(18:3(9Z,12Z,15Z)/20:3(5Z,8Z,11Z)) (SMP14520); Phosphatidylcholine Biosynthesis PC(18:3(9Z,12Z,15Z)/20:3(8Z,11Z,14Z)) (SMP14521); Phosphatidylcholine Biosynthesis PC(18:3(9Z,12Z,15Z)/20:4(5Z,8Z,11Z,14Z)) (SMP14522); Phosphatidylcholine Biosynthesis PC(18:3(9Z,12Z,15Z)/20:4(8Z,11Z,14Z,17Z)) (SMP14523); Phosphatidylcholine Biosynthesis PC(18:3(9Z,12Z,15Z)/20:5(5Z,8Z,11Z,14Z,17Z)) (SMP14524); Phosphatidylcholine Biosynthesis PC(18:3(9Z,12Z,15Z)/22:0) (SMP14525); Phosphatidylcholine Biosynthesis PC(18:3(9Z,12Z,15Z)/22:1(13Z)) (SMP14526); Phosphatidylcholine Biosynthesis PC(18:3(9Z,12Z,15Z)/22:2(13Z,16Z)) (SMP14527); Phosphatidylcholine Biosynthesis PC(18:3(9Z,12Z,15Z)/22:4(7Z,10Z,13Z,16Z)) (SMP14528); Phosphatidylcholine Biosynthesis PC(18:3(9Z,12Z,15Z)/22:5(4Z,7Z,10Z,13Z,16Z)) (SMP14529); Phosphatidylcholine Biosynthesis PC(18:3(9Z,12Z,15Z)/22:5(7Z,10Z,13Z,16Z,19Z)) (SMP14530); Phosphatidylcholine Biosynthesis PC(18:3(9Z,12Z,15Z)/22:6(4Z,7Z,10Z,13Z,16Z,19Z)) (SMP14531); Phosphatidylcholine Biosynthesis PC(18:3(9Z,12Z,15Z)/24:0) (SMP14532); Phosphatidylcholine Biosynthesis PC(18:3(9Z,12Z,15Z)/24:1(15Z)) (SMP14533); Phosphatidylcholine Biosynthesis PC(18:4(6Z,9Z,12Z,15Z)/14:0) (SMP14534); Phosphatidylcholine Biosynthesis PC(18:4(6Z,9Z,12Z,15Z)/14:1(9Z)) (SMP14535); Phosphatidylcholine Biosynthesis PC(18:4(6Z,9Z,12Z,15Z)/15:0) (SMP14536); Phosphatidylcholine Biosynthesis PC(18:4(6Z,9Z,12Z,15Z)/16:0) (SMP14537); Phosphatidylcholine Biosynthesis PC(18:4(6Z,9Z,12Z,15Z)/16:1(9Z)) (SMP14538); Phosphatidylcholine Biosynthesis PC(18:4(6Z,9Z,12Z,15Z)/18:0) (SMP14539); Phosphatidylcholine Biosynthesis PC(18:4(6Z,9Z,12Z,15Z)/18:1(11Z)) (SMP14540); Phosphatidylcholine Biosynthesis PC(18:4(6Z,9Z,12Z,15Z)/18:1(9Z)) (SMP14541); Phosphatidylcholine Biosynthesis PC(18:4(6Z,9Z,12Z,15Z)/18:2(9Z,12Z)) (SMP14542); Phosphatidylcholine Biosynthesis PC(18:4(6Z,9Z,12Z,15Z)/18:3(6Z,9Z,12Z)) (SMP14543); Phosphatidylcholine Biosynthesis PC(18:4(6Z,9Z,12Z,15Z)/18:3(9Z,12Z,15Z)) (SMP14544); Phosphatidylcholine Biosynthesis PC(18:4(6Z,9Z,12Z,15Z)/18:4(6Z,9Z,12Z,15Z)) (SMP14545); Phosphatidylcholine Biosynthesis PC(18:4(6Z,9Z,12Z,15Z)/20:0) (SMP14546); Phosphatidylcholine Biosynthesis PC(18:4(6Z,9Z,12Z,15Z)/20:1(11Z)) (SMP14547); Phosphatidylcholine Biosynthesis PC(18:4(6Z,9Z,12Z,15Z)/20:2(11Z,14Z)) (SMP14548); Phosphatidylcholine Biosynthesis PC(18:4(6Z,9Z,12Z,15Z)/20:3(5Z,8Z,11Z)) (SMP14549); Phosphatidylcholine Biosynthesis PC(18:4(6Z,9Z,12Z,15Z)/20:3(8Z,11Z,14Z)) (SMP14550); Phosphatidylcholine Biosynthesis PC(18:4(6Z,9Z,12Z,15Z)/20:4(5Z,8Z,11Z,14Z)) (SMP14551); Phosphatidylcholine Biosynthesis PC(18:4(6Z,9Z,12Z,15Z)/20:4(8Z,11Z,14Z,17Z)) (SMP14552); Phosphatidylcholine Biosynthesis PC(18:4(6Z,9Z,12Z,15Z)/20:5(5Z,8Z,11Z,14Z,17Z)) (SMP14553); Phosphatidylcholine Biosynthesis PC(18:4(6Z,9Z,12Z,15Z)/22:0) (SMP14554); Phosphatidylcholine Biosynthesis PC(18:4(6Z,9Z,12Z,15Z)/22:1(13Z)) (SMP14555); Phosphatidylcholine Biosynthesis PC(18:4(6Z,9Z,12Z,15Z)/22:2(13Z,16Z)) (SMP14556); Phosphatidylcholine Biosynthesis PC(18:4(6Z,9Z,12Z,15Z)/22:4(7Z,10Z,13Z,16Z)) (SMP14557); Phosphatidylcholine Biosynthesis PC(18:4(6Z,9Z,12Z,15Z)/22:5(4Z,7Z,10Z,13Z,16Z)) (SMP14558); Phosphatidylcholine Biosynthesis PC(18:4(6Z,9Z,12Z,15Z)/22:5(7Z,10Z,13Z,16Z,19Z)) (SMP14559); Phosphatidylcholine Biosynthesis PC(18:4(6Z,9Z,12Z,15Z)/22:6(4Z,7Z,10Z,13Z,16Z,19Z)) (SMP14560); Phosphatidylcholine Biosynthesis PC(18:4(6Z,9Z,12Z,15Z)/24:0) (SMP14561); Phosphatidylcholine Biosynthesis PC(18:4(6Z,9Z,12Z,15Z)/24:1(15Z)) (SMP14562); Phosphatidylcholine Biosynthesis PC(20:0/14:0) (SMP14563); Phosphatidylcholine Biosynthesis PC(20:0/14:1(9Z)) (SMP14564); Phosphatidylcholine Biosynthesis PC(20:0/15:0) (SMP14565); Phosphatidylcholine Biosynthesis PC(20:0/16:0) (SMP14566); Phosphatidylcholine Biosynthesis PC(20:0/16:1(9Z)) (SMP14567); Phosphatidylcholine Biosynthesis PC(20:0/18:0) (SMP14568); Phosphatidylcholine Biosynthesis PC(20:0/18:1(11Z)) (SMP14569); Phosphatidylcholine Biosynthesis PC(20:0/18:1(9Z)) (SMP14570); Phosphatidylcholine Biosynthesis PC(20:0/18:2(9Z,12Z)) (SMP14571); Phosphatidylcholine Biosynthesis PC(20:0/18:3(6Z,9Z,12Z)) (SMP14572); Phosphatidylcholine Biosynthesis PC(20:0/18:3(9Z,12Z,15Z)) (SMP14573); Phosphatidylcholine Biosynthesis PC(20:0/18:4(6Z,9Z,12Z,15Z)) (SMP14574); Phosphatidylcholine Biosynthesis PC(20:0/20:0) (SMP14575); Phosphatidylcholine Biosynthesis PC(20:0/20:1(11Z)) (SMP14576); Phosphatidylcholine Biosynthesis PC(20:0/20:2(11Z,14Z)) (SMP14577); Phosphatidylcholine Biosynthesis PC(20:0/20:3(5Z,8Z,11Z)) (SMP14578); Phosphatidylcholine Biosynthesis PC(20:0/20:3(8Z,11Z,14Z)) (SMP14579); Phosphatidylcholine Biosynthesis PC(20:0/20:4(5Z,8Z,11Z,14Z)) (SMP14580); Phosphatidylcholine Biosynthesis PC(20:0/20:4(8Z,11Z,14Z,17Z)) (SMP14581); Phosphatidylcholine Biosynthesis PC(20:0/20:5(5Z,8Z,11Z,14Z,17Z)) (SMP14582); Phosphatidylcholine Biosynthesis PC(20:0/22:0) (SMP14583); Phosphatidylcholine Biosynthesis PC(20:0/22:1(13Z)) (SMP14584); Phosphatidylcholine Biosynthesis PC(20:0/22:2(13Z,16Z)) (SMP14585); Phosphatidylcholine Biosynthesis PC(20:0/22:4(7Z,10Z,13Z,16Z)) (SMP14586); Phosphatidylcholine Biosynthesis PC(20:0/22:5(4Z,7Z,10Z,13Z,16Z)) (SMP14587); Phosphatidylcholine Biosynthesis PC(20:0/22:5(7Z,10Z,13Z,16Z,19Z)) (SMP14588); Phosphatidylcholine Biosynthesis PC(20:0/22:6(4Z,7Z,10Z,13Z,16Z,19Z)) (SMP14589); Phosphatidylcholine Biosynthesis PC(20:0/24:0) (SMP14590); Phosphatidylcholine Biosynthesis PC(20:0/24:1(15Z)) (SMP14591); Phosphatidylcholine Biosynthesis PC(20:1(11Z)/14:0) (SMP14592); Phosphatidylcholine Biosynthesis PC(20:1(11Z)/14:1(9Z)) (SMP14593); Phosphatidylcholine Biosynthesis PC(20:1(11Z)/15:0) (SMP14594); Phosphatidylcholine Biosynthesis PC(20:1(11Z)/16:0) (SMP14595); Phosphatidylcholine Biosynthesis PC(20:1(11Z)/16:1(9Z)) (SMP14596); Phosphatidylcholine Biosynthesis PC(20:1(11Z)/18:0) (SMP14597); Phosphatidylcholine Biosynthesis PC(20:1(11Z)/18:1(11Z)) (SMP14598); Phosphatidylcholine Biosynthesis PC(20:1(11Z)/18:1(9Z)) (SMP14599); Phosphatidylcholine Biosynthesis PC(20:1(11Z)/18:2(9Z,12Z)) (SMP14600); Phosphatidylcholine Biosynthesis PC(20:1(11Z)/18:3(6Z,9Z,12Z)) (SMP14601); Phosphatidylcholine Biosynthesis PC(20:1(11Z)/18:3(9Z,12Z,15Z)) (SMP14602); Phosphatidylcholine Biosynthesis PC(20:1(11Z)/18:4(6Z,9Z,12Z,15Z)) (SMP14603); Phosphatidylcholine Biosynthesis PC(20:1(11Z)/20:0) (SMP14604); Phosphatidylcholine Biosynthesis PC(20:1(11Z)/20:1(11Z)) (SMP14605); Phosphatidylcholine Biosynthesis PC(20:1(11Z)/20:2(11Z,14Z)) (SMP14606); Phosphatidylcholine Biosynthesis PC(20:1(11Z)/20:3(5Z,8Z,11Z)) (SMP14607); Phosphatidylcholine Biosynthesis PC(20:1(11Z)/20:3(8Z,11Z,14Z)) (SMP14608); Phosphatidylcholine Biosynthesis PC(20:1(11Z)/20:4(5Z,8Z,11Z,14Z)) (SMP14609); Phosphatidylcholine Biosynthesis PC(20:1(11Z)/20:4(8Z,11Z,14Z,17Z)) (SMP14610); Phosphatidylcholine Biosynthesis PC(20:1(11Z)/20:5(5Z,8Z,11Z,14Z,17Z)) (SMP14611); Phosphatidylcholine Biosynthesis PC(20:1(11Z)/22:0) (SMP14612); Phosphatidylcholine Biosynthesis PC(20:1(11Z)/22:1(13Z)) (SMP14613); Phosphatidylcholine Biosynthesis PC(20:1(11Z)/22:2(13Z,16Z)) (SMP14614); Phosphatidylcholine Biosynthesis PC(20:1(11Z)/22:4(7Z,10Z,13Z,16Z)) (SMP14615); Phosphatidylcholine Biosynthesis PC(20:1(11Z)/22:5(4Z,7Z,10Z,13Z,16Z)) (SMP14616); Phosphatidylcholine Biosynthesis PC(20:1(11Z)/22:5(7Z,10Z,13Z,16Z,19Z)) (SMP14617); Phosphatidylcholine Biosynthesis PC(20:1(11Z)/22:6(4Z,7Z,10Z,13Z,16Z,19Z)) (SMP14618); Phosphatidylcholine Biosynthesis PC(20:1(11Z)/24:0) (SMP14619); Phosphatidylcholine Biosynthesis PC(20:1(11Z)/24:1(15Z)) (SMP14620); Phosphatidylcholine Biosynthesis PC(20:2(11Z,14Z)/14:0) (SMP14621); Phosphatidylcholine Biosynthesis PC(20:2(11Z,14Z)/14:1(9Z)) (SMP14622); Phosphatidylcholine Biosynthesis PC(20:2(11Z,14Z)/15:0) (SMP14623); Phosphatidylcholine Biosynthesis PC(20:2(11Z,14Z)/16:0) (SMP14624); Phosphatidylcholine Biosynthesis PC(20:2(11Z,14Z)/16:1(9Z)) (SMP14625); Phosphatidylcholine Biosynthesis PC(20:2(11Z,14Z)/18:0) (SMP14626); Phosphatidylcholine Biosynthesis PC(20:2(11Z,14Z)/18:1(11Z)) (SMP14627); Phosphatidylcholine Biosynthesis PC(20:2(11Z,14Z)/18:1(9Z)) (SMP14628); Phosphatidylcholine Biosynthesis PC(20:2(11Z,14Z)/18:2(9Z,12Z)) (SMP14629); Phosphatidylcholine Biosynthesis PC(20:2(11Z,14Z)/18:3(6Z,9Z,12Z)) (SMP14630); Phosphatidylcholine Biosynthesis PC(20:2(11Z,14Z)/18:3(9Z,12Z,15Z)) (SMP14631); Phosphatidylcholine Biosynthesis PC(20:2(11Z,14Z)/18:4(6Z,9Z,12Z,15Z)) (SMP14632); Phosphatidylcholine Biosynthesis PC(20:2(11Z,14Z)/20:0) (SMP14633); Phosphatidylcholine Biosynthesis PC(20:2(11Z,14Z)/20:1(11Z)) (SMP14634); Phosphatidylcholine Biosynthesis PC(20:2(11Z,14Z)/20:2(11Z,14Z)) (SMP14635); Phosphatidylcholine Biosynthesis PC(20:2(11Z,14Z)/20:3(5Z,8Z,11Z)) (SMP14636); Phosphatidylcholine Biosynthesis PC(20:2(11Z,14Z)/20:3(8Z,11Z,14Z)) (SMP14637); Phosphatidylcholine Biosynthesis PC(20:2(11Z,14Z)/20:4(5Z,8Z,11Z,14Z)) (SMP14638); Phosphatidylcholine Biosynthesis PC(20:2(11Z,14Z)/20:4(8Z,11Z,14Z,17Z)) (SMP14639); Phosphatidylcholine Biosynthesis PC(20:2(11Z,14Z)/20:5(5Z,8Z,11Z,14Z,17Z)) (SMP14640); Phosphatidylcholine Biosynthesis PC(20:2(11Z,14Z)/22:0) (SMP14641); Phosphatidylcholine Biosynthesis PC(20:2(11Z,14Z)/22:1(13Z)) (SMP14642); Phosphatidylcholine Biosynthesis PC(20:2(11Z,14Z)/22:2(13Z,16Z)) (SMP14643); Phosphatidylcholine Biosynthesis PC(20:2(11Z,14Z)/22:4(7Z,10Z,13Z,16Z)) (SMP14644); Phosphatidylcholine Biosynthesis PC(20:2(11Z,14Z)/22:5(4Z,7Z,10Z,13Z,16Z)) (SMP14645); Phosphatidylcholine Biosynthesis PC(20:2(11Z,14Z)/22:5(7Z,10Z,13Z,16Z,19Z)) (SMP14646); Phosphatidylcholine Biosynthesis PC(20:2(11Z,14Z)/22:6(4Z,7Z,10Z,13Z,16Z,19Z)) (SMP14647); Phosphatidylcholine Biosynthesis PC(20:2(11Z,14Z)/24:0) (SMP14648); Phosphatidylcholine Biosynthesis PC(20:2(11Z,14Z)/24:1(15Z)) (SMP14649); Phosphatidylcholine Biosynthesis PC(20:3(5Z,8Z,11Z)/14:0) (SMP14650); Phosphatidylcholine Biosynthesis PC(20:3(5Z,8Z,11Z)/14:1(9Z)) (SMP14651); Phosphatidylcholine Biosynthesis PC(20:3(5Z,8Z,11Z)/15:0) (SMP14652); Phosphatidylcholine Biosynthesis PC(20:3(5Z,8Z,11Z)/16:0) (SMP14653); Phosphatidylcholine Biosynthesis PC(20:3(5Z,8Z,11Z)/16:1(9Z)) (SMP14654); Phosphatidylcholine Biosynthesis PC(20:3(5Z,8Z,11Z)/18:0) (SMP14655); Phosphatidylcholine Biosynthesis PC(20:3(5Z,8Z,11Z)/18:1(11Z)) (SMP14656); Phosphatidylcholine Biosynthesis PC(20:3(5Z,8Z,11Z)/18:1(9Z)) (SMP14657); Phosphatidylcholine Biosynthesis PC(20:3(5Z,8Z,11Z)/18:2(9Z,12Z)) (SMP14658); Phosphatidylcholine Biosynthesis PC(20:3(5Z,8Z,11Z)/18:3(6Z,9Z,12Z)) (SMP14659); Phosphatidylcholine Biosynthesis PC(20:3(5Z,8Z,11Z)/18:3(9Z,12Z,15Z)) (SMP14660); Phosphatidylcholine Biosynthesis PC(20:3(5Z,8Z,11Z)/18:4(6Z,9Z,12Z,15Z)) (SMP14661); Phosphatidylcholine Biosynthesis PC(20:3(5Z,8Z,11Z)/20:0) (SMP14662); Phosphatidylcholine Biosynthesis PC(20:3(5Z,8Z,11Z)/20:1(11Z)) (SMP14663); Phosphatidylcholine Biosynthesis PC(20:3(5Z,8Z,11Z)/20:2(11Z,14Z)) (SMP14664); Phosphatidylcholine Biosynthesis PC(20:3(5Z,8Z,11Z)/20:3(5Z,8Z,11Z)) (SMP14665); Phosphatidylcholine Biosynthesis PC(20:3(5Z,8Z,11Z)/20:3(8Z,11Z,14Z)) (SMP14666); Phosphatidylcholine Biosynthesis PC(20:3(5Z,8Z,11Z)/20:4(5Z,8Z,11Z,14Z)) (SMP14667); Phosphatidylcholine Biosynthesis PC(20:3(5Z,8Z,11Z)/20:4(8Z,11Z,14Z,17Z)) (SMP14668); Phosphatidylcholine Biosynthesis PC(20:3(5Z,8Z,11Z)/20:5(5Z,8Z,11Z,14Z,17Z)) (SMP14669); Phosphatidylcholine Biosynthesis PC(20:3(5Z,8Z,11Z)/22:0) (SMP14670); Phosphatidylcholine Biosynthesis PC(20:3(5Z,8Z,11Z)/22:1(13Z)) (SMP14671); Phosphatidylcholine Biosynthesis PC(20:3(5Z,8Z,11Z)/22:2(13Z,16Z)) (SMP14672); Phosphatidylcholine Biosynthesis PC(20:3(5Z,8Z,11Z)/22:4(7Z,10Z,13Z,16Z)) (SMP14673); Phosphatidylcholine Biosynthesis PC(20:3(5Z,8Z,11Z)/22:5(4Z,7Z,10Z,13Z,16Z)) (SMP14674); Phosphatidylcholine Biosynthesis PC(20:3(5Z,8Z,11Z)/22:5(7Z,10Z,13Z,16Z,19Z)) (SMP14675); Phosphatidylcholine Biosynthesis PC(20:3(5Z,8Z,11Z)/22:6(4Z,7Z,10Z,13Z,16Z,19Z)) (SMP14676); Phosphatidylcholine Biosynthesis PC(20:3(5Z,8Z,11Z)/24:0) (SMP14677); Phosphatidylcholine Biosynthesis PC(20:3(5Z,8Z,11Z)/24:1(15Z)) (SMP14678); Phosphatidylcholine Biosynthesis PC(20:3(8Z,11Z,14Z)/14:0) (SMP14679); Phosphatidylcholine Biosynthesis PC(20:3(8Z,11Z,14Z)/14:1(9Z)) (SMP14680); Phosphatidylcholine Biosynthesis PC(20:3(8Z,11Z,14Z)/15:0) (SMP14681); Phosphatidylcholine Biosynthesis PC(20:3(8Z,11Z,14Z)/16:0) (SMP14682); Phosphatidylcholine Biosynthesis PC(20:3(8Z,11Z,14Z)/16:1(9Z)) (SMP14683); Phosphatidylcholine Biosynthesis PC(20:3(8Z,11Z,14Z)/18:0) (SMP14684); Phosphatidylcholine Biosynthesis PC(20:3(8Z,11Z,14Z)/18:1(11Z)) (SMP14685); Phosphatidylcholine Biosynthesis PC(20:3(8Z,11Z,14Z)/18:1(9Z)) (SMP14686); Phosphatidylcholine Biosynthesis PC(20:3(8Z,11Z,14Z)/18:2(9Z,12Z)) (SMP14687); Phosphatidylcholine Biosynthesis PC(20:3(8Z,11Z,14Z)/18:3(6Z,9Z,12Z)) (SMP14688); Phosphatidylcholine Biosynthesis PC(20:3(8Z,11Z,14Z)/18:3(9Z,12Z,15Z)) (SMP14689); Phosphatidylcholine Biosynthesis PC(20:3(8Z,11Z,14Z)/18:4(6Z,9Z,12Z,15Z)) (SMP14690); Phosphatidylcholine Biosynthesis PC(20:3(8Z,11Z,14Z)/20:0) (SMP14691); Phosphatidylcholine Biosynthesis PC(20:3(8Z,11Z,14Z)/20:1(11Z)) (SMP14692); Phosphatidylcholine Biosynthesis PC(20:3(8Z,11Z,14Z)/20:2(11Z,14Z)) (SMP14693); Phosphatidylcholine Biosynthesis PC(20:3(8Z,11Z,14Z)/20:3(5Z,8Z,11Z)) (SMP14694); Phosphatidylcholine Biosynthesis PC(20:3(8Z,11Z,14Z)/20:3(8Z,11Z,14Z)) (SMP14695); Phosphatidylcholine Biosynthesis PC(20:3(8Z,11Z,14Z)/20:4(5Z,8Z,11Z,14Z)) (SMP14696); Phosphatidylcholine Biosynthesis PC(20:3(8Z,11Z,14Z)/20:4(8Z,11Z,14Z,17Z)) (SMP14697); Phosphatidylcholine Biosynthesis PC(20:3(8Z,11Z,14Z)/20:5(5Z,8Z,11Z,14Z,17Z)) (SMP14698); Phosphatidylcholine Biosynthesis PC(20:3(8Z,11Z,14Z)/22:0) (SMP14699); Phosphatidylcholine Biosynthesis PC(20:3(8Z,11Z,14Z)/22:1(13Z)) (SMP14700); Phosphatidylcholine Biosynthesis PC(20:3(8Z,11Z,14Z)/22:2(13Z,16Z)) (SMP14701); Phosphatidylcholine Biosynthesis PC(20:3(8Z,11Z,14Z)/22:4(7Z,10Z,13Z,16Z)) (SMP14702); Phosphatidylcholine Biosynthesis PC(20:3(8Z,11Z,14Z)/22:5(4Z,7Z,10Z,13Z,16Z)) (SMP14703); Phosphatidylcholine Biosynthesis PC(20:3(8Z,11Z,14Z)/22:5(7Z,10Z,13Z,16Z,19Z)) (SMP14704); Phosphatidylcholine Biosynthesis PC(20:3(8Z,11Z,14Z)/22:6(4Z,7Z,10Z,13Z,16Z,19Z)) (SMP14705); Phosphatidylcholine Biosynthesis PC(20:3(8Z,11Z,14Z)/24:0) (SMP14706); Phosphatidylcholine Biosynthesis PC(20:3(8Z,11Z,14Z)/24:1(15Z)) (SMP14707); Phosphatidylcholine Biosynthesis PC(20:4(5Z,8Z,11Z,14Z)/14:0) (SMP14708); Phosphatidylcholine Biosynthesis PC(20:4(5Z,8Z,11Z,14Z)/14:1(9Z)) (SMP14709); Phosphatidylcholine Biosynthesis PC(20:4(5Z,8Z,11Z,14Z)/15:0) (SMP14710); Phosphatidylcholine Biosynthesis PC(20:4(5Z,8Z,11Z,14Z)/16:0) (SMP14711); Phosphatidylcholine Biosynthesis PC(20:4(5Z,8Z,11Z,14Z)/16:1(9Z)) (SMP14712); Phosphatidylcholine Biosynthesis PC(20:4(5Z,8Z,11Z,14Z)/18:0) (SMP14713); Phosphatidylcholine Biosynthesis PC(20:4(5Z,8Z,11Z,14Z)/18:1(11Z)) (SMP14714); Phosphatidylcholine Biosynthesis PC(20:4(5Z,8Z,11Z,14Z)/18:1(9Z)) (SMP14715); Phosphatidylcholine Biosynthesis PC(20:4(5Z,8Z,11Z,14Z)/18:2(9Z,12Z)) (SMP14716); Phosphatidylcholine Biosynthesis PC(20:4(5Z,8Z,11Z,14Z)/18:3(6Z,9Z,12Z)) (SMP14717); Phosphatidylcholine Biosynthesis PC(20:4(5Z,8Z,11Z,14Z)/18:3(9Z,12Z,15Z)) (SMP14718); Phosphatidylcholine Biosynthesis PC(20:4(5Z,8Z,11Z,14Z)/18:4(6Z,9Z,12Z,15Z)) (SMP14719); Phosphatidylcholine Biosynthesis PC(20:4(5Z,8Z,11Z,14Z)/20:0) (SMP14720); Phosphatidylcholine Biosynthesis PC(20:4(5Z,8Z,11Z,14Z)/20:1(11Z)) (SMP14721); Phosphatidylcholine Biosynthesis PC(20:4(5Z,8Z,11Z,14Z)/20:2(11Z,14Z)) (SMP14722); Phosphatidylcholine Biosynthesis PC(20:4(5Z,8Z,11Z,14Z)/20:3(5Z,8Z,11Z)) (SMP14723); Phosphatidylcholine Biosynthesis PC(20:4(5Z,8Z,11Z,14Z)/20:3(8Z,11Z,14Z)) (SMP14724); Phosphatidylcholine Biosynthesis PC(20:4(5Z,8Z,11Z,14Z)/20:4(5Z,8Z,11Z,14Z)) (SMP14725); Phosphatidylcholine Biosynthesis PC(20:4(5Z,8Z,11Z,14Z)/20:4(8Z,11Z,14Z,17Z)) (SMP14726); Phosphatidylcholine Biosynthesis PC(20:4(5Z,8Z,11Z,14Z)/20:5(5Z,8Z,11Z,14Z,17Z)) (SMP14727); Phosphatidylcholine Biosynthesis PC(20:4(5Z,8Z,11Z,14Z)/22:0) (SMP14728); Phosphatidylcholine Biosynthesis PC(20:4(5Z,8Z,11Z,14Z)/22:1(13Z)) (SMP14729); Phosphatidylcholine Biosynthesis PC(20:4(5Z,8Z,11Z,14Z)/22:2(13Z,16Z)) (SMP14730); Phosphatidylcholine Biosynthesis PC(20:4(5Z,8Z,11Z,14Z)/22:4(7Z,10Z,13Z,16Z)) (SMP14731); Phosphatidylcholine Biosynthesis PC(20:4(5Z,8Z,11Z,14Z)/22:5(4Z,7Z,10Z,13Z,16Z)) (SMP14732); Phosphatidylcholine Biosynthesis PC(20:4(5Z,8Z,11Z,14Z)/22:5(7Z,10Z,13Z,16Z,19Z)) (SMP14733); Phosphatidylcholine Biosynthesis PC(20:4(5Z,8Z,11Z,14Z)/22:6(4Z,7Z,10Z,13Z,16Z,19Z)) (SMP14734); Phosphatidylcholine Biosynthesis PC(20:4(5Z,8Z,11Z,14Z)/24:0) (SMP14735); Phosphatidylcholine Biosynthesis PC(20:4(5Z,8Z,11Z,14Z)/24:1(15Z)) (SMP14736); Phosphatidylcholine Biosynthesis PC(20:4(8Z,11Z,14Z,17Z)/14:0) (SMP14737); Phosphatidylcholine Biosynthesis PC(20:4(8Z,11Z,14Z,17Z)/14:1(9Z)) (SMP14738); Phosphatidylcholine Biosynthesis PC(20:4(8Z,11Z,14Z,17Z)/15:0) (SMP14739); Phosphatidylcholine Biosynthesis PC(20:4(8Z,11Z,14Z,17Z)/16:0) (SMP14740); Phosphatidylcholine Biosynthesis PC(20:4(8Z,11Z,14Z,17Z)/16:1(9Z)) (SMP14741); Phosphatidylcholine Biosynthesis PC(20:4(8Z,11Z,14Z,17Z)/18:0) (SMP14742); Phosphatidylcholine Biosynthesis PC(20:4(8Z,11Z,14Z,17Z)/18:1(11Z)) (SMP14743); Phosphatidylcholine Biosynthesis PC(20:4(8Z,11Z,14Z,17Z)/18:1(9Z)) (SMP14744); Phosphatidylcholine Biosynthesis PC(20:4(8Z,11Z,14Z,17Z)/18:2(9Z,12Z)) (SMP14745); Phosphatidylcholine Biosynthesis PC(20:4(8Z,11Z,14Z,17Z)/18:3(6Z,9Z,12Z)) (SMP14746); Phosphatidylcholine Biosynthesis PC(20:4(8Z,11Z,14Z,17Z)/18:3(9Z,12Z,15Z)) (SMP14747); Phosphatidylcholine Biosynthesis PC(20:4(8Z,11Z,14Z,17Z)/18:4(6Z,9Z,12Z,15Z)) (SMP14748); Phosphatidylcholine Biosynthesis PC(20:4(8Z,11Z,14Z,17Z)/20:0) (SMP14749); Phosphatidylcholine Biosynthesis PC(20:4(8Z,11Z,14Z,17Z)/20:1(11Z)) (SMP14750); Phosphatidylcholine Biosynthesis PC(20:4(8Z,11Z,14Z,17Z)/20:2(11Z,14Z)) (SMP14751); Phosphatidylcholine Biosynthesis PC(20:4(8Z,11Z,14Z,17Z)/20:3(5Z,8Z,11Z)) (SMP14752); Phosphatidylcholine Biosynthesis PC(20:4(8Z,11Z,14Z,17Z)/20:3(8Z,11Z,14Z)) (SMP14753); Phosphatidylcholine Biosynthesis PC(20:4(8Z,11Z,14Z,17Z)/20:4(5Z,8Z,11Z,14Z)) (SMP14754); Phosphatidylcholine Biosynthesis PC(20:4(8Z,11Z,14Z,17Z)/20:4(8Z,11Z,14Z,17Z)) (SMP14755); Phosphatidylcholine Biosynthesis PC(20:4(8Z,11Z,14Z,17Z)/20:5(5Z,8Z,11Z,14Z,17Z)) (SMP14756); Phosphatidylcholine Biosynthesis PC(20:4(8Z,11Z,14Z,17Z)/22:0) (SMP14757)

Protein: Choline kinase alpha (gene CHKA, UniProt P35790, HMDBP00778, locus 11q13.2); also called CHETK-alpha, CK, EK, Ethanolamine kinase (part 2 of 16)